. (ModelSEED/MicrobiomeNotebooks): Glycerophospholipid metabolism
Organism: Bacteroides xylanisolvens
9 reactions and 14 genes.
The model file names no subsystems; reactions are grouped by the subsystem or pathway that their identifiers have in BiGG, VMH, KEGG or MetaCyc, so a group may be only a fragment of its pathway.

1. sn-Glycero-3-phosphocholine glycerophosphohydrolase, EC 3.1.4.2, 3.1.4.46
   H2O + Glycerophosphocholine -> H+ + Glycerol-3-phosphate + Choline  (cytosol)
   Genes: MCKEEP_03175 or MCKEEP_03205 or MCKEEP_06455 or MCKEEP_08160 or MCKEEP_13335 or MCKEEP_13920 or MCKEEP_13925 or MCKEEP_13970 or MCKEEP_13975 or MCKEEP_14745 or MCKEEP_15770 or MCKEEP_15775 or MCKEEP_19995

2. sn-Glycerol-3-phosphate:NADP+ 2-oxidoreductase, EC 1.1.1.94
   NADP + Glycerol-3-phosphate <-> NADPH + H+ + Glycerone-phosphate  (cytosol)
   Genes: MCKEEP_24510

3. sn-Glycerol-3-phosphate:NAD+ 2-oxidoreductase, EC 1.1.1.8, 1.1.1.94
   NAD + Glycerol-3-phosphate <-> NADH + H+ + Glycerone-phosphate  (cytosol)
   Genes: MCKEEP_24510

4. Geranylgeranyl diphosphate:sn-glyceryl phosphate geranylgeranyltransferase, EC 2.5.1.41
   Glycerol-3-phosphate + Geranylgeranyl diphosphate -> sn-3-O-(Geranylgeranyl)glycerol 1-phosphate + PPi  (cytosol)

5. Geranylgeranyl diphosphate:sn-3-O-(geranylgeranyl)glycerol 1-phosphate geranylgeranyltransferase, EC 2.5.1.42
   Geranylgeranyl diphosphate + sn-3-O-(Geranylgeranyl)glycerol 1-phosphate -> 2,3-Bis-O-(geranylgeranyl)glycerol 1-phosphate + PPi + H+  (cytosol)

6. CTP:2,3-bis-O-(geranylgeranyl)-sn-glycerol-1-phosphatecytidylyltransferase, EC 2.7.7.67
   CTP + 2,3-Bis-O-(geranylgeranyl)glycerol 1-phosphate -> PPi + CDP-2,3-bis-O-(geranylgeranyl)-sn-glycerol  (cytosol)

7. CDP-2,3-bis-O-(geranylgeranyl)-sn-glycerol:L-serine 2,3-bis-O-(geranylgeranyl)-sn-glycerol phosphotransferase, EC 2.7.8.38
   CDP-2,3-bis-O-(geranylgeranyl)-sn-glycerol + L-Serine -> CMP + H+ + (2S,8S,12E,16E,20E)-2-azaniumyl-13,17,21,25-tetramethyl-5-oxido-8-{[(2E,6E,10E)-3,7,11,15-tetramethylhexadeca-2,6,10,14-tetraen-1-yl]oxy}-4,6,10-trioxa-5-phosphahexacosa-12,16,20,24-tetraen-1-oate 5-oxide  (cytosol)

8. 2,3-bis-(O-phytany)l-sn-glycerol 1-phosphate:NAD+ oxidoreductase, EC 1.3.1.101
   8 NADH + 8 H+ + 2,3-Bis-O-(geranylgeranyl)glycerol 1-phosphate -> 8 NAD + (2S)-2,3-bis{[(3R,7R,11R)-3,7,11,15-tetramethylhexadecyl]oxy}propyl phosphate  (cytosol)

9. sn-Glycero-3-phosphoethanolamine glycerophosphohydrolase, EC 3.1.4.2, 3.1.4.46
   H2O + Glycerophosphoethanolamine -> H+ + Glycerol-3-phosphate + Aminoethanol  (cytosol)
   Genes: MCKEEP_03175 or MCKEEP_03205 or MCKEEP_06455 or MCKEEP_08160 or MCKEEP_13335 or MCKEEP_13920 or MCKEEP_13925 or MCKEEP_13970 or MCKEEP_13975 or MCKEEP_14745 or MCKEEP_15770 or MCKEEP_15775 or MCKEEP_19995